One subsystem of reduced_model_S7 (LewisLabUCSD/iCHO3K), a genome-scale metabolic model of an organism or community that the file does not name: 5 reactions and 9 genes.

1. beta-glucuronidase, lysosomal
   h2o + hyaluronan => d-glucuronate + hyaluronan degradation product 1  (lysosome)
   Genes: Gusb or Hyal3

2. beta-N-acetylhexosaminidase, lysosomal
   h2o + hyaluronan degradation product 1 => n-acetyl-d-glucosamine + hyaluronan biosynthesis, precursor 1  (lysosome)
   Genes: Hexa or (Hexa and LOC100756663 and LOC100756951 and LOC100766960)

3. beta-glucuronidase, lysosomal
   2 h2o + hyaluronan biosynthesis, precursor 1 => n-acetyl-d-glucosamine + d-glucuronate  (lysosome)
   Genes: Gusb

4. hyaluronan synthase
   udp-d-glucuronate [cytosol] + udp-n-acetyl-d-glucosamine [cytosol] => 2 H+ [cytosol] + 2 udp c9h11n2o12p2 [cytosol] + hyaluronan biosynthesis, precursor 1 [extracellular space]
   Genes: Has2 or Has3 or LOC113833756

5. hyaluronan synthase
   udp-d-glucuronate [cytosol] + udp-n-acetyl-d-glucosamine [cytosol] + hyaluronan biosynthesis, precursor 1 [extracellular space] => 2 H+ [cytosol] + 2 udp c9h11n2o12p2 [cytosol] + hyaluronan [extracellular space]
   Genes: Has2 or Has3 or LOC113833756

Subsystem: HYALURONAN METABOLISM